A KEGG organism pathway
Organism: Streptococcus pneumoniae ATCC 700669 (serotype 23F ST81 lineage) (Prokaryotes > Bacteria > Bacilli > Streptococcus)
Genes are placed on KEGG's reference pathway by orthology. The organism may not use every step.

Reaction sequence 1:
Step 1: D-Fructose 6-phosphate => D-Glucosamine 6-phosphate. L-Glutamine + D-Fructose 6-phosphate <=> L-Glutamate + D-Glucosamine 6-phosphate (R00768, EC 2.6.1.16). Catalysed by glutamine---fructose-6-phosphate transaminase (isomerizing): glmS (SPN23F02540).
Step 2: D-Glucosamine 6-phosphate <=> alpha-D-Glucosamine 1-phosphate. alpha-D-Glucosamine 1-phosphate <=> D-Glucosamine 6-phosphate (R02060, EC 5.4.2.10). Catalysed by phosphoglucosamine mutase: SPN23F15250.
Step 3: alpha-D-Glucosamine 1-phosphate => N-Acetyl-alpha-D-glucosamine 1-phosphate. Acetyl-CoA + alpha-D-Glucosamine 1-phosphate <=> CoA + N-Acetyl-alpha-D-glucosamine 1-phosphate (R05332, EC 2.3.1.157). Catalysed by bifunctional UDP-N-acetylglucosamine pyrophosphorylase / glucosamine-1-phosphate N-acetyltransferase: gcaD (SPN23F09130).
Step 4: N-Acetyl-alpha-D-glucosamine 1-phosphate => UDP-N-acetyl-alpha-D-glucosamine. UTP + N-Acetyl-alpha-D-glucosamine 1-phosphate <=> Diphosphate + UDP-N-acetyl-alpha-D-glucosamine (R00416, EC 2.7.7.23). Catalysed by bifunctional UDP-N-acetylglucosamine pyrophosphorylase / glucosamine-1-phosphate N-acetyltransferase: gcaD.
Step 5: UDP-N-acetyl-alpha-D-glucosamine => UDP-N-acetyl-3-(1-carboxyvinyl)-D-glucosamine. Phosphoenolpyruvate + UDP-N-acetyl-alpha-D-glucosamine <=> UDP-N-acetyl-3-(1-carboxyvinyl)-D-glucosamine + Orthophosphate (R00660, EC 2.5.1.7). Catalysed by UDP-N-acetylglucosamine 1-carboxyvinyltransferase: murZ (SPN23F10020), murA1 (SPN23F19860).
Step 6: UDP-N-acetyl-3-(1-carboxyvinyl)-D-glucosamine => UDP-N-acetylmuramate. UDP-N-acetylmuramate + NAD+ <=> UDP-N-acetyl-3-(1-carboxyvinyl)-D-glucosamine + NADH + H+ (R03191, EC 1.3.1.98). Catalysed by UDP-N-acetylmuramate dehydrogenase: murB (SPN23F13540). Alternatively: UDP-N-acetylmuramate + NADP+ <=> UDP-N-acetyl-3-(1-carboxyvinyl)-D-glucosamine + NADPH + H+ (R03192, EC 1.3.1.98). Catalysed by UDP-N-acetylmuramate dehydrogenase: murB.

Reaction sequence 2:
Step 1: alpha-D-Glucose => alpha-D-Glucose 6-phosphate. ATP + alpha-D-Glucose <=> ADP + alpha-D-Glucose 6-phosphate (R01786, EC 2.7.1.2). Catalysed by glucokinase: glkA (SPN23F06040).
Step 2: alpha-D-Glucose 6-phosphate <=> D-Glucose 1-phosphate. D-Glucose 1-phosphate <=> alpha-D-Glucose 6-phosphate (R00959, EC 5.4.2.2). Catalysed by phosphoglucomutase: pgmA (SPN23F14630).
Step 3: D-Glucose 1-phosphate <=> UDP-glucose. UTP + D-Glucose 1-phosphate <=> Diphosphate + UDP-glucose (R00289, EC 2.7.7.9). Catalysed by UTP--glucose-1-phosphate uridylyltransferase: hasC (SPN23F21170).

Reaction sequence 3:
Step 1: alpha-D-Galactose => alpha-D-Galactose 1-phosphate. ATP + alpha-D-Galactose <=> ADP + alpha-D-Galactose 1-phosphate (R01092, EC 2.7.1.6). Catalysed by galactokinase: galK (SPN23F18680).
Step 2: alpha-D-Galactose 1-phosphate <=> UDP-alpha-D-galactose. UDP-glucose + alpha-D-Galactose 1-phosphate <=> D-Glucose 1-phosphate + UDP-alpha-D-galactose (R00955, EC 2.7.7.12). Catalysed by UDPglucose--hexose-1-phosphate uridylyltransferase: SPN23F18470, galT (SPN23F18670).

Further reactions:
  UDP-glucose => UDP-glucuronate. UDP-glucose + H2O + 2 NAD+ <=> UDP-glucuronate + 2 NADH + 2 H+ (R00286, EC 1.1.1.22). Catalysed by UDPglucose 6-dehydrogenase: ugd (SPN23F01500).
  D-Fructose 6-phosphate <=> D-Mannose 6-phosphate. D-Mannose 6-phosphate <=> D-Fructose 6-phosphate (R00772, EC 5.3.1.8). Catalysed by mannose-6-phosphate isomerase: pmi (SPN23F06600).
  UDP-glucose <=> UDP-alpha-D-galactose (R00291, EC 5.1.3.2). Catalysed by UDP-glucose 4-epimerase: galE (SPN23F16210), galE (SPN23F18460), SPN23F18810.
  D-Glucosamine 6-phosphate => D-Fructose 6-phosphate. D-Glucosamine 6-phosphate + H2O <=> D-Fructose 6-phosphate + Ammonia (R00765, EC 3.5.99.6). Catalysed by glucosamine-6-phosphate deaminase: nagB (SPN23F13800).
  N-Acetyl-D-mannosamine 6-phosphate <=> N-Acetyl-D-glucosamine 6-phosphate. N-Acetyl-D-glucosamine 6-phosphate <=> N-Acetyl-D-mannosamine 6-phosphate (R02087, EC 5.1.3.9). Catalysed by N-acylglucosamine-6-phosphate 2-epimerase: nanE (SPN23F12220), SPN23F16850.
  N-Acetyl-D-glucosamine 6-phosphate => D-Glucosamine 6-phosphate. N-Acetyl-D-glucosamine 6-phosphate + H2O <=> D-Glucosamine 6-phosphate + Acetate (R02059, EC 3.5.1.25). Catalysed by N-acetylglucosamine-6-phosphate deacetylase: SPN23F20790.
  Chitobiose => N-Acetyl-D-glucosamine. Chitobiose + H2O <=> 2 N-Acetyl-D-glucosamine (R00022, EC 3.2.1.52). Catalysed by hexosaminidase: strH (SPN23F00730), gcnA (SPN23F21740).
  alpha-D-Glucose 6-phosphate <=> beta-D-Fructose 6-phosphate (R02740, EC 5.3.1.9). Catalysed by glucose-6-phosphate isomerase: pgi (SPN23F20950).
  alpha-D-Glucose 6-phosphate <=> D-Fructose 6-phosphate (R13199, EC 5.3.1.9). Catalysed by glucose-6-phosphate isomerase: pgi.
  D-Glucose 1-phosphate <=> ADP-glucose. ATP + D-Glucose 1-phosphate <=> Diphosphate + ADP-glucose (R00948, EC 2.7.7.27). Catalysed by glucose-1-phosphate adenylyltransferase: glgC (SPN23F10420), SPN23F10430.
  D-Glucose 1-phosphate => dTDP-glucose. dTTP + D-Glucose 1-phosphate <=> Diphosphate + dTDP-glucose (R02328, EC 2.7.7.24). Catalysed by glucose-1-phosphate thymidylyltransferase: rmlA (SPN23F03330).
  D-Mannose => D-Mannose 6-phosphate. Protein N(pi)-phospho-L-histidine + D-Mannose <=> Protein histidine + D-Mannose 6-phosphate (R02630, EC 2.7.1.191). Catalysed by mannose PTS system EIIA component: SPN23F00790, SPN23F21960; mannose PTS system EIIAB component: manL (SPN23F02720); mannose PTS system EIIC component: SPN23F00770, manM (SPN23F02710), SPN23F21940; mannose PTS system EIID component: SPN23F00780, manN (SPN23F02700), SPN23F21930.
  D-Fructose => D-Fructose 6-phosphate. ATP + D-Fructose <=> ADP + D-Fructose 6-phosphate (R00760, EC 2.7.1.4). Catalysed by fructokinase: scrK (SPN23F17220).
  D-Glucose => alpha-D-Glucose 6-phosphate. Protein N(pi)-phospho-L-histidine + D-Glucose <=> Protein histidine + alpha-D-Glucose 6-phosphate (R02738, EC 2.7.1.199). Catalysed by glucose PTS system EIICB or EIICBA component: SPN23F16840.
  N-Acetyl-D-galactosamine => N-Acetyl-D-galactosamine 6-phosphate. N-Acetyl-D-galactosamine + Protein N(pi)-phospho-L-histidine <=> N-Acetyl-D-galactosamine 6-phosphate + Protein histidine (R08366, EC 2.7.1.-). Catalysed by N-acetylgalactosamine PTS system EIIA component: SPN23F02950; N-acetylgalactosamine PTS system EIIB component: agaV (SPN23F02970); N-acetylgalactosamine PTS system EIIC component: agaW (SPN23F02980); N-acetylgalactosamine PTS system EIID component: agaD (SPN23F02990).
  D-Galactosamine => D-Galactosamine 6-phosphate. D-Galactosamine + Protein N(pi)-phospho-L-histidine <=> D-Galactosamine 6-phosphate + Protein histidine (R08367, EC 2.7.1.-). Catalysed by N-acetylgalactosamine PTS system EIIA component: SPN23F02950.

This pathway is Amino sugar and nucleotide sugar metabolism - Streptococcus pneumoniae ATCC 700669 (serotype 23F ST81 lineage).
KEGG pathway sne00520
Class: Metabolism > Glycan biosynthesis and metabolism

Modules complete in this genome:
  UDP-Glc biosynthesis, Glc => UDP-Glc (M00549)
  UDP-Gal biosynthesis, Gal => UDP-Gal (M00554)
  UDP-GlcNAc biosynthesis, prokaryotes, Fru-6P => UDP-GlcNAc (M00909)
  UDP-MurNAc biosynthesis, Fru-6P => UDP-MurNAc (M00995)
